SRR9274882.asm1 (Gibbons-Lab/2021_microbiome_course_data): Citric Acid Cycle
Organism: an organism or community that the file does not name
12 reactions and 13 genes.
The model file names no subsystems; reactions are grouped by the subsystem or pathway that their identifiers have in BiGG, VMH, KEGG or MetaCyc, so a group may be only a fragment of its pathway.

1. FRD, EC 1.3.5.1
   FADH2 + Fumarate => FAD + Succinate  (cytosol)
   Genes: k141_84_76 or (k141_84_76 and k141_84_77)

2. Succinyl-CoA synthetase (ADP-forming) (SUCOAS), EC 6.2.1.5
   ATP + CoA + Succinate <=> ADP + Phosphate + Succinyl-CoA  (cytosol)
   Genes: k141_42_3 and k141_42_4

3. Fumarate reductase (FRD2)
   Fumarate + Menaquinol 8 => Menaquinone 8 + Succinate  (cytosol)
   Genes: k141_84_76 or (k141_84_76 and k141_84_77)

4. Fumarate reductase (FRD3), EC 1.3.99.1
   2-Demethylmenaquinol 8 + Fumarate => 2-Demethylmenaquinone 8 + Succinate  (cytosol)
   Genes: k141_84_76 or (k141_84_76 and k141_84_77)

5. Malate dehydrogenase (MDH), EC 1.1.1.299, 1.1.1.37
   L-Malate + NAD+ <=> H+ + NADH + Oxaloacetate  (cytosol)
   Genes: k141_44_226

6. Citrate synthase (CS), EC 2.3.3.1, 2.3.3.16, 2.3.3.3
   Acetyl-CoA + H2O + Oxaloacetate => Citrate + CoA + H+  (cytosol)
   Genes: k141_104_94

7. Aconitate hydratase (ACONT), EC 4.2.1.3
   Citrate <=> Isocitrate  (cytosol)
   Genes: k141_44_161 or k141_93_30 or (k141_93_29 and k141_93_30)

8. Aconitase (half-reaction B, Isocitrate hydro-lyase) (ACONTb), EC 4.2.1.3
   Cis-Aconitate + H2O <=> Isocitrate  (cytosol)
   Genes: k141_44_161 or k141_93_30

9. Isocitrate dehydrogenase (NADP) (ICDHyr), EC 1.1.1.42
   Isocitrate + NADP+ <=> 2-Oxoglutarate + CO2 + NADPH  (cytosol)
   Genes: k141_42_36 or k141_64_6

10. 2-Oxogluterate dehydrogenase (AKGDH), EC 1.2.1.52, 1.2.4.2, 1.8.1.4, 2.3.1.61
   2-Oxoglutarate + CoA + NAD+ => CO2 + NADH + Succinyl-CoA  (cytosol)
   Genes: k141_102_14

11. Aconitase (half-reaction A, Citrate hydro-lyase) (ACONTa), EC 4.2.1.3
   Citrate <=> Cis-Aconitate + H2O  (cytosol)
   Genes: k141_44_161 or k141_93_30

12. Succinate dehydrogenase (SUCD1), EC 1.3.5.1
   FADH2 + Fumarate => FAD + Succinate  (cytosol)
   Genes: k141_64_1 or k141_84_76 or (k141_84_76 and k141_84_77)